Model Exported from COBRA Toolbox (Lishijiagg/GEMs-butyrate): O-glycan degradation
Organism: Bacteroides fragilis 638R
15 reactions.

- F1alpha + H2O -> Core 6 + D-Galactose in the periplasm. Beta-galactosidase, mucin-type O-glycans, extracellular, periplasmatic, no gene assigned.
- Core 6 + H2O -> Tn antigen + N-acetyl-D-glucosamine in the periplasm. N-acetylglucosaminidase, mucin-type O-glycans, extracellular, periplasmatic, no gene assigned.
- Tn antigen + H2O -> protein-linked serine or threonine residue (O-glycosylation site) + N-acetyl-D-galactosamine in the periplasm. N-acetylgalactosaminidase, mucin-type O-glycans, extracellular, periplasmatic, no gene assigned.
- Core 8 + H2O -> Tn antigen + D-Galactose in the periplasm. Beta-galactosidase, mucin-type O-glycans, extracellular, periplasmatic, no gene assigned.
- Core 5 + H2O -> Tn antigen + N-acetyl-D-galactosamine in the periplasm. N-acetylgalactosaminidase, mucin-type O-glycans, extracellular, periplasmatic, no gene assigned.
- Core 7 + H2O -> Tn antigen + N-acetyl-D-galactosamine in the periplasm. N-acetylgalactosaminidase, mucin-type O-glycans, extracellular, periplasmatic, no gene assigned.
- GlcNAc-alpha-1,4-Core 2 + H2O -> N-acetyl-D-glucosamine + Core 2 in the periplasm. N-acetylglucosaminidase, mucin-type O-glycans, extracellular, periplasmatic, no gene assigned.
- Core 2 + H2O -> T antigen (core 1) + N-acetyl-D-glucosamine in the periplasm. N-acetylglucosaminidase, mucin-type O-glycans, extracellular, periplasmatic, no gene assigned.
- T antigen (core 1) + H2O -> Tn antigen + D-Galactose in the periplasm. Beta-galactosidase, mucin-type O-glycans, extracellular, periplasmatic, no gene assigned.
- GlcNAc-alpha-1,4-Core 1 + H2O -> T antigen (core 1) + N-acetyl-D-glucosamine in the periplasm. N-acetylglucosaminidase, mucin-type O-glycans, extracellular, periplasmatic, no gene assigned.
- Core 4 + H2O -> N-acetyl-D-glucosamine + Core 3 in the periplasm. N-acetylglucosaminidase, mucin-type O-glycans, extracellular, periplasmatic, no gene assigned.
- Core 3 + H2O -> Tn antigen + N-acetyl-D-glucosamine in the periplasm. N-acetylglucosaminidase, mucin-type O-glycans, extracellular, periplasmatic, no gene assigned.
- H2O + sialyl-Tn antigen -> Tn antigen + N-acetylneuraminate in the periplasm. Sialidase, mucin-type O-glycans, extracellular, periplasmatic, no gene assigned.
- disialyl-T antigen + H2O -> N-acetylneuraminate + sialyl-T antigen in the periplasm. Sialidase, mucin-type O-glycans, extracellular, periplasmatic, no gene assigned.
- H2O + sialyl-T antigen -> T antigen (core 1) + N-acetylneuraminate in the periplasm. Sialidase, mucin-type O-glycans, extracellular, periplasmatic, no gene assigned.